Transport [c, gm] in Saccharomyces cerevisiae S288C
Subsystem of The Consensus Genome-Scale Metabolic Model of Yeast (hongzhonglu/digital_cell_course), a genome-scale metabolic model of Saccharomyces cerevisiae S288C. It holds 6 reactions.

1. H2O transport, cytoplasm-Golgi membrane
   H2O [cytoplasm] <=> H2O [Golgi membrane]

2. phosphate transport, cytoplasm-Golgi membrane
   phosphate [cytoplasm] <=> phosphate [Golgi membrane]

3. H+ transport, cytoplasm-Golgi membrane
   H+ [cytoplasm] <=> H+ [Golgi membrane]

4. carbon dioxide transport, cytoplasm-Golgi membrane
   carbon dioxide [cytoplasm] <=> carbon dioxide [Golgi membrane]

5. ATP transport, cytoplasm-Golgi membrane
   ATP [cytoplasm] <=> ATP [Golgi membrane]

6. ADP transport, cytoplasm-Golgi membrane
   ADP [cytoplasm] <=> ADP [Golgi membrane]